One subsystem of SuL2_transposed_filled_constrained (YahyaFarooqi/AntiGEM), a genome-scale metabolic model of Bacillus subtilis subsp. subtilis str. 168: 4 reactions and 6 genes.
The model file names no subsystems; reactions are grouped by the subsystem or pathway that their identifiers have in BiGG, VMH, KEGG or MetaCyc, so a group may be only a fragment of its pathway.

1. Alanine racemase, EC 5.1.1.1
   L-Alanine → D-Alanine  (cytosol)
   Genes: alrA [BSU04640]

2. L-alanine transaminase, EC 2.6.1.2
   L-Glutamate + Pyruvate → 2-Oxoglutarate + L-Alanine  (cytosol)
   Genes: yugH [BSU31400]

3. Asparagine synthase (glutamine-hydrolysing), EC 6.3.5.4
   L-Aspartate + ATP + L-Glutamine + H2O → AMP + L-Asparagine + L-Glutamate + H+ + Diphosphate  (cytosol)
   Genes: asnB [BSU30540] or asnO [BSU10790] or asnH [BSU39920]

4. Aspartate transaminase, EC 2.6.1.1
   L-Glutamate + Oxaloacetate → 2-Oxoglutarate + L-Aspartate  (cytosol)
   Genes: aspB [BSU22370]

Subsystem: Alanine and Aspartate Metabolism